AGORA2 Helicobacter pylori F32: Glutamate metabolism
Organism: Helicobacter pylori F32
7 reactions and 8 genes.
Reactions are grouped by the subsystem they have in other AGORA2 strains.

- D-Glutamate <-> L-glutamate in the cytoplasm. glutamate racemase (EC 5.1.1.3), encoded by 102608.4.556.peg.
- ATP + L-glutamate + H+ <-> ADP + L-Glutamyl 1-phosphate in the cytoplasm. ATP:L-glutamate 1-phosphotransferase, encoded by WP_000880005.1 or HPF32_RS00305.
- ATP + L-glutamate + Ammonium -> ADP + L-glutamine + H+ + phosphate in the cytoplasm. Glutamine Synthetase (EC 6.3.1.2), encoded by 102608.4.520_18.peg.
- L-glutamate + H+ -> 4-Aminobutanoate + CO2 in the cytoplasm. Glutamate Decarboxylase (EC 4.1.1.15), encoded by WP_001158555.1 or HPF32_RS01915.
- L-glutamate + H2O + NADP+ <-> 2-Oxoglutarate + H+ + NADPH + Ammonium in the cytoplasm. glutamate dehydrogenase (NADP) (EC 1.4.1.4), encoded by 102608.4.350_8.peg.
- 1-Pyrroline-5-carboxylate + 2 H2O + NAD+ -> L-glutamate + H+ + NADH in the cytoplasm. 1-pyrroline-5-carboxylate dehydrogenase (EC 1.5.1.12), encoded by HPF32_RS00340.
- L-Glutamate 5-semialdehyde + H2O + NAD+ -> L-glutamate + 2 H+ + NADH in the cytoplasm. 1-pyrroline-5-carboxylate dehydrogenase (EC 1.5.1.12), encoded by HPF32_RS00340.

Genes: WP_000880005.1, HPF32_RS00305, 102608.4.520_18.peg, WP_001158555.1, HPF32_RS01915, 102608.4.350_8.peg, 102608.4.556.peg, HPF32_RS00340